Fatty Acid Degradation in an organism or community that the file does not name
Subsystem of SRR9222419.asm1 (Gibbons-Lab/2021_microbiome_course_data), a genome-scale metabolic model of an organism or community that the file does not name. It holds 6 reactions and 8 genes.
The model file names no subsystems; reactions are grouped by the subsystem or pathway that their identifiers have in BiGG, VMH, KEGG or MetaCyc, so a group may be only a fragment of its pathway.

1. Acyl-CoA dehydrogenase (butanoyl-CoA), EC 1.3.1.44, 1.3.1.9, 1.3.99.2
   Crotonoyl-CoA + H+ + Nicotinamide adenine dinucleotide - reduced => Butanoyl-CoA + Nicotinamide adenine dinucleotide  (cytosol)
   Genes: k141_151_20

2. Acyl-CoA dehydrogenase (hexanoyl-CoA), EC 1.3.1.44
   H+ + Trans-Hex-2-enoyl-CoA + Nicotinamide adenine dinucleotide - reduced <=> Hexanoyl-CoA (n-C6:0CoA) + Nicotinamide adenine dinucleotide  (cytosol)
   Genes: k141_151_20

3. Acyl-CoA dehydrogenase (octanoyl-CoA), EC 1.3.99.3
   Nicotinamide adenine dinucleotide + Octanoyl-CoA (n-C8:0CoA) <=> H+ + Nicotinamide adenine dinucleotide - reduced + Trans-Oct-2-enoyl-CoA  (cytosol)
   Genes: k141_151_20

4. Fatty acid  CoA ligase  tetradecanoate
   ATP + Coenzyme A + Tetradecanoate (n-C14:0) => AMP + Diphosphate + Tetradecanoyl-CoA (n-C14:0CoA)  (cytosol)
   Genes: k141_103_26 or k141_148_10 or k141_187_7 or k141_341_64 or k141_409_14 or k141_7_3

5. Acyl-CoA dehydrogenase (tetradecanoyl-CoA), EC 1.3.99.3
   Nicotinamide adenine dinucleotide + Tetradecanoyl-CoA (n-C14:0CoA) <=> H+ + Nicotinamide adenine dinucleotide - reduced + Trans-Tetradec-2-enoyl-CoA  (cytosol)
   Genes: k141_151_20

6. HBCH
   (S)-3-Hydroxybutanoyl-CoA + 4 H+ => Crotonyl-CoA + H2O  (cytosol)
   Genes: k141_441_2

Genes: k141_151_20, k141_103_26, k141_148_10, k141_187_7, k141_341_64, k141_409_14, k141_7_3, k141_441_2